One subsystem of BO (cumbof/muODE), a genome-scale metabolic model of an organism or community that the file does not name: 4 reactions and 2 genes.

1. 5-Methyltetrahydropteroyltri-L-glutamate:L-homocysteine S-methyltransferase, EC 2.1.1.14
   Homocysteine + 5-Methyltetrahydropteroyltri-L-glutamate → L-Methionine + Tetrahydropteroyltri-L-glutamate  (cytosol)

2. ATP:L-methionine S-adenosyltransferase, EC 2.5.1.6
   H2O + ATP + L-Methionine → H+ + Phosphate + PPi + S-Adenosyl-L-methionine  (cytosol)
   Genes: CP012938_1_3239

3. 5-methyltetrahydropteroyltri-L-glutamate:L-selenohomocysteine Se-methyltransferase, EC 2.1.1.13
   5-Methyltetrahydropteroyltri-L-glutamate + Selenohomocysteine ⇌ Tetrahydropteroyltri-L-glutamate + Selenomethionine  (cytosol)
   Genes: CP012938_1_72

4. ATP:L-selenomethione S-adenosyltransferase, EC 2.5.1.6
   H2O + ATP + Selenomethionine → H+ + Phosphate + PPi + Se-Adenosylselenomethionine  (cytosol)
   Genes: CP012938_1_3239

Subsystem: PWY-6151-GS